Pathway: Pyrimidine metabolism - Idiomarina loihiensis L2TR
KEGG pathway ilo00240
Organism: Idiomarina loihiensis L2TR (Prokaryotes > Bacteria > other Gammaproteobacteria > Idiomarina)
Derived from the reference map by orthology, which does not show that the pathway is active here.
Class: Metabolism > Nucleotide metabolism

Pyrimidine deoxyribonucleotide biosynthesis, UDP => dTTP (module M00938, complete in this genome)
1) UDP => dUDP. dUDP + Thioredoxin disulfide + H2O <=> Thioredoxin + UDP (R02018, EC 1.17.4.1). Catalysed by ribonucleoside-diphosphate reductase alpha chain: nrdA (IL1363); ribonucleoside-diphosphate reductase beta chain: nrdB (IL1364).
2) dUDP <=> dUTP. ATP + dUDP <=> ADP + dUTP (R02331, EC 2.7.4.6). Catalysed by nucleoside-diphosphate kinase: ndk (IL2038).
3) dUTP => dUMP. dUTP + H2O <=> dUMP + Diphosphate (R02100, EC 3.6.1.23). Catalysed by dUTP diphosphatase: dut (IL0238).
4) dUMP => dTMP. dUMP + 5,10-Methylenetetrahydrofolate <=> Dihydrofolate + dTMP (R02101, EC 2.1.1.45). Catalysed by thymidylate synthase: thyA (IL0507).
5) dTMP => dTDP. ATP + dTMP <=> ADP + dTDP (R02094, EC 2.7.4.9). Catalysed by dTMP kinase: tmk (IL1336).
6) dTDP <=> dTTP. ATP + dTDP <=> ADP + dTTP (R02093, EC 2.7.4.6). Catalysed by nucleoside-diphosphate kinase: ndk.

Pyrimidine ribonucleotide biosynthesis, UMP => UDP/UTP,CDP/CTP (module M00052, complete in this genome)
1) UMP <=> UDP. ATP + UMP <=> ADP + UDP (R00158, EC 2.7.4.22). Catalysed by uridylate kinase: pyrH (IL0843).
2) UDP <=> UTP. ATP + UDP <=> ADP + UTP (R00156, EC 2.7.4.6). Catalysed by nucleoside-diphosphate kinase: ndk.
3) UTP => CTP. ATP + UTP + Ammonia <=> ADP + Orthophosphate + CTP (R00571, EC 6.3.4.2). Catalysed by CTP synthase: pyrG (IL0773). Alternatively: ATP + UTP + L-Glutamine + H2O <=> ADP + Orthophosphate + CTP + L-Glutamate (R00573, EC 6.3.4.2). Catalysed by CTP synthase: pyrG.
4) CTP <=> CDP. ATP + CDP <=> ADP + CTP (R00570, EC 2.7.4.6). Catalysed by nucleoside-diphosphate kinase: ndk.

Deoxyribonucleotide biosynthesis, ADP/GDP/CDP/UDP => dATP/dGTP/dCTP/dUTP (module M00053, complete in this genome)
1) ADP => dADP. dADP + Thioredoxin disulfide + H2O <=> Thioredoxin + ADP (R02017, EC 1.17.4.1). Catalysed by ribonucleoside-diphosphate reductase alpha chain: nrdA; ribonucleoside-diphosphate reductase beta chain: nrdB.
2) dADP => dATP. ATP + dADP <=> ADP + dATP (R01137, EC 2.7.4.6). Catalysed by nucleoside-diphosphate kinase: ndk.
3) New starting compound: GDP => dGDP. dGDP + Thioredoxin disulfide + H2O <=> GDP + Thioredoxin (R02019, EC 1.17.4.1). Catalysed by ribonucleoside-diphosphate reductase alpha chain: nrdA; ribonucleoside-diphosphate reductase beta chain: nrdB.
4) dGDP => dGTP. ATP + dGDP <=> ADP + dGTP (R01857, EC 2.7.4.6). Catalysed by nucleoside-diphosphate kinase: ndk.
5) New starting compound: CDP => dCDP. dCDP + Thioredoxin disulfide + H2O <=> Thioredoxin + CDP (R02024, EC 1.17.4.1). Catalysed by ribonucleoside-diphosphate reductase alpha chain: nrdA; ribonucleoside-diphosphate reductase beta chain: nrdB.
6) dCDP <=> dCTP. ATP + dCDP <=> ADP + dCTP (R02326, EC 2.7.4.6). Catalysed by nucleoside-diphosphate kinase: ndk.
7) New starting compound: UDP => dUDP. Reaction R02018 (nrdA, nrdB), as in step 1 of module M00938.
8) dUDP <=> dUTP. Reaction R02331 (ndk), as in step 2 of module M00938.

De novo pyrimidine biosynthesis, glutamine (+ PRPP) => UMP (module M00051, partly present)
1) L-Glutamine => Carbamoyl phosphate. 2 ATP + L-Glutamine + HCO3- + H2O <=> 2 ADP + Orthophosphate + L-Glutamate + Carbamoyl phosphate (R00575, EC 6.3.5.5). Catalysed by carbamoyl-phosphate synthase large subunit: carB (IL0980); carbamoyl-phosphate synthase small subunit: carA (IL0981).
2) Carbamoyl phosphate => N-Carbamoyl-L-aspartate. Carbamoyl phosphate + L-Aspartate <=> Orthophosphate + N-Carbamoyl-L-aspartate (R01397, EC 2.1.3.2). Catalysed by aspartate carbamoyltransferase catalytic subunit: pyrB (IL2244), IL1527.
3) N-Carbamoyl-L-aspartate <=> (S)-Dihydroorotate. (S)-Dihydroorotate + H2O <=> N-Carbamoyl-L-aspartate (R01993, EC 3.5.2.3). Catalysed by dihydroorotase: pyrC (IL0362).
4) (S)-Dihydroorotate <=> Orotate. (S)-Dihydroorotate + Quinone <=> Orotate + Hydroquinone (R01868, EC 1.3.5.2). Catalysed by dihydroorotate dehydrogenase: pyrD (IL1280).
5) Orotate + 5-Phospho-alpha-D-ribose 1-diphosphate <=> Orotidine 5'-phosphate. Orotidine 5'-phosphate + Diphosphate <=> Orotate + 5-Phospho-alpha-D-ribose 1-diphosphate (R01870, EC 2.4.2.10). Catalysed by orotate phosphoribosyltransferase: pyrE (IL2426).
6) Orotidine 5'-phosphate => UMP. Orotidine 5'-phosphate <=> UMP + CO2 (R00965, EC 4.1.1.23). Catalysed by orotidine-5'-phosphate decarboxylase: pyrF (IL1351).

Further reactions
* 3-Ureidopropionate => beta-Alanine. 3-Ureidopropionate + H2O <=> beta-Alanine + CO2 + Ammonia (R00905, EC 3.5.1.6). Catalysed by beta-ureidopropionase / N-carbamoyl-L-amino-acid hydrolase: IL2574.
* (R)-3-Ureidoisobutyrate => (R)-3-Amino-2-methylpropanoate. (R)-3-Ureidoisobutyrate + H2O <=> (R)-3-Amino-2-methylpropanoate + CO2 + Ammonia (R04666, EC 3.5.1.6). Catalysed by beta-ureidopropionase / N-carbamoyl-L-amino-acid hydrolase: IL2574.
* UMP => Uridine. UMP + H2O <=> Uridine + Orthophosphate (R00963, EC 3.1.3.5). Catalysed by 5'/3'-nucleotidase: surE (IL0749); 5'-nucleotidase / UDP-sugar diphosphatase: ushA (IL1668).
* Uridine => UMP. ATP + Uridine <=> ADP + UMP (R00964, EC 2.7.1.48). Catalysed by uridine kinase: udk (IL1536).
* UMP => Uracil. UMP + H2O <=> Uracil + D-Ribose 5-phosphate (R12955, EC 3.2.2.10). Catalysed by pyrimidine/purine-5'-nucleotide nucleosidase: IL0858.
* Uridine => UMP. UTP + Uridine <=> UDP + UMP (R00967). Catalysed by uridine kinase: udk.
* Uridine => UMP. GTP + Uridine <=> GDP + UMP (R00968, EC 2.7.1.48). Catalysed by uridine kinase: udk.
* Uridine => UMP. ITP + Uridine <=> IDP + UMP (R00970). Catalysed by uridine kinase: udk.
* Uridine => UMP. dGTP + Uridine <=> dGDP + UMP (R01880). Catalysed by uridine kinase: udk.
* Uridine => UMP. dTTP + Uridine <=> dTDP + UMP (R02097). Catalysed by uridine kinase: udk.
* Uridine => UMP. dCTP + Uridine <=> dCDP + UMP (R02327). Catalysed by uridine kinase: udk.
* Uridine => UMP. dUTP + Uridine <=> dUDP + UMP (R02332). Catalysed by uridine kinase: udk.
* dUMP => dUDP. ATP + dUMP <=> ADP + dUDP (R02098, EC 2.7.4.9). Catalysed by dTMP kinase: tmk.
* dUMP => Deoxyuridine. dUMP + H2O <=> Deoxyuridine + Orthophosphate (R02102, EC 3.1.3.5). Catalysed by 5'/3'-nucleotidase: surE; 5'-nucleotidase / UDP-sugar diphosphatase: ushA.
* Deoxyuridine => dUMP. ATP + Deoxyuridine <=> ADP + dUMP (R02099, EC 2.7.1.21). Catalysed by thymidine kinase: tdk (IL0361).
* Deoxyuridine <=> Uracil. Deoxyuridine + Orthophosphate <=> Uracil + 2-Deoxy-D-ribose 1-phosphate (R02484, EC 2.4.2.4). Catalysed by thymidine phosphorylase: deoA (IL1882).
* dTMP => Thymidine. dTMP + H2O <=> Thymidine + Orthophosphate (R01569, EC 3.1.3.5). Catalysed by 5'/3'-nucleotidase: surE; 5'-nucleotidase / UDP-sugar diphosphatase: ushA.
* Thymidine => dTMP. ATP + Thymidine <=> ADP + dTMP (R01567, EC 2.7.1.21). Catalysed by thymidine kinase: tdk.
* dTMP => Thymine. dTMP + H2O <=> Thymine + 2-Deoxy-D-ribose 1-phosphate (R12956, EC 3.2.2.10). Catalysed by pyrimidine/purine-5'-nucleotide nucleosidase: IL0858.
* Thymidine <=> Thymine + 2-Deoxy-D-ribose 1-phosphate. Thymidine + Orthophosphate <=> Thymine + 2-Deoxy-D-ribose 1-phosphate (R01570, EC 2.4.2.4). Catalysed by thymidine phosphorylase: deoA.
* dTTP => dTMP. dTTP + H2O <=> dTMP + Diphosphate (R11323, EC 3.6.1.9, 3.6.1.-). Catalysed by nucleoside triphosphate diphosphatase: mazG (IL0803); nucleoside triphosphate pyrophosphatase: maf_1 (IL0384).
* UTP => UMP. UTP + H2O <=> UMP + Diphosphate (R00662, EC 3.6.1.9, 3.6.1.-). Catalysed by nucleoside triphosphate diphosphatase: mazG; nucleoside triphosphate pyrophosphatase: maf_1.
* UTP => dUTP. UTP + Formate <=> dUTP + CO2 + H2O (R11635, EC 1.1.98.6). Catalysed by ribonucleoside-triphosphate reductase (formate): IL0188.
* CTP => CMP. CTP + H2O <=> CMP + Diphosphate (R00515, EC 3.6.1.9, 3.6.1.-). Catalysed by nucleoside triphosphate diphosphatase: mazG; nucleoside triphosphate pyrophosphatase: maf_1.
* CMP => Cytosine. CMP + H2O <=> Cytosine + D-Ribose 5-phosphate (R00510, EC 3.2.2.10). Catalysed by pyrimidine/purine-5'-nucleotide nucleosidase: IL0858.
* Cytidine => CMP. ATP + Cytidine <=> ADP + CMP (R00513, EC 2.7.1.48). Catalysed by uridine kinase: udk.
* CMP => Cytidine. CMP + H2O <=> Cytidine + Orthophosphate (R00511, EC 3.1.3.5). Catalysed by 5'/3'-nucleotidase: surE; 5'-nucleotidase / UDP-sugar diphosphatase: ushA.
* Cytidine => CMP. UTP + Cytidine <=> UDP + CMP (R00516). Catalysed by uridine kinase: udk.
* CMP <=> CDP. ATP + CMP <=> ADP + CDP (R00512, EC 2.7.4.25). Catalysed by CMP/dCMP kinase: cmk (IL1356).
* dCMP => Deoxycytidine. dCMP + H2O <=> Deoxycytidine + Orthophosphate (R01664, EC 3.1.3.5). Catalysed by 5'/3'-nucleotidase: surE; 5'-nucleotidase / UDP-sugar diphosphatase: ushA.
* dCMP <=> dCDP. ATP + dCMP <=> ADP + dCDP (R01665, EC 2.7.4.25). Catalysed by CMP/dCMP kinase: cmk.
* 2'-Deoxy-5-hydroxymethylcytidine-5'-diphosphate => 2'-Deoxy-5-hydroxymethylcytidine-5'-triphosphate. 2'-Deoxy-5-hydroxymethylcytidine-5'-diphosphate + ATP <=> 2'-Deoxy-5-hydroxymethylcytidine-5'-triphosphate + ADP (R00139, EC 2.7.4.6). Catalysed by nucleoside-diphosphate kinase: ndk.
* dCTP => dUTP. dCTP + H2O <=> dUTP + Ammonia (R02325, EC 3.5.4.13). Catalysed by dCTP deaminase: dcd (IL0709).
* Cytidine => CMP. GTP + Cytidine <=> GDP + CMP (R00517, EC 2.7.1.48). Catalysed by uridine kinase: udk.
* Cytidine => CMP. dATP + Cytidine <=> dADP + CMP (R01548). Catalysed by uridine kinase: udk.
* Cytidine => CMP. dGTP + Cytidine <=> dGDP + CMP (R02091). Catalysed by uridine kinase: udk.
* Cytidine => CMP. dCTP + Cytidine <=> dCDP + CMP (R02371). Catalysed by uridine kinase: udk.
* Cytidine => CMP. dUTP + Cytidine <=> dUDP + CMP (R02372). Catalysed by uridine kinase: udk.
* CTP => dCTP. CTP + Formate <=> dCTP + CO2 + H2O (R11636, EC 1.1.98.6). Catalysed by ribonucleoside-triphosphate reductase (formate): IL0188.
* 3'-UMP => Uridine. 3'-UMP + H2O <=> Uridine + Orthophosphate (R01877, EC 3.1.3.6). Catalysed by 5'/3'-nucleotidase: surE.
* 3'-CMP => Cytidine. 3'-CMP + H2O <=> Cytidine + Orthophosphate (R02370, EC 3.1.3.6). Catalysed by 5'/3'-nucleotidase: surE.

Modules complete in this genome
* Pyrimidine ribonucleotide biosynthesis, UMP => UDP/UTP,CDP/CTP (M00052)
* Deoxyribonucleotide biosynthesis, ADP/GDP/CDP/UDP => dATP/dGTP/dCTP/dUTP (M00053)
* Pyrimidine deoxyribonucleotide biosynthesis, UDP => dTTP (M00938)
